Cardiolipin Biosynthesis CL(16:1(9Z)/16:0/20:5(5Z,8Z,11Z,14Z,17Z)/18:0) (SMP0209670)

Organism: Homo sapiens
Category: Metabolite Pathway / Metabolic

Description:
Cardiolipin (CL) is an important component of the inner mitochondrial membrane where it constitutes about 20% of the total lipid composition. It is essential for the optimal function of numerous enzymes that are involved in mitochondrial energy metabolism (Wikipedia). Cardiolipin biosynthesis occurs mainly in the mitochondria, but there also exists an alternative synthesis route for CDP-diacylglycerol that takes place in the endoplasmic reticulum. This second route may supplement this pathway. All membrane-localized enzymes are coloured dark green in the image. First, dihydroxyacetone phosphate (or glycerone phosphate) from glycolysis is used by the cytosolic enzyme glycerol-3-phosphate dehydrogenase [NAD(+)] to synthesize sn-glycerol 3-phosphate. Second, the mitochondrial outer membrane enzyme glycerol-3-phosphate acyltransferase esterifies an acyl-group to the sn-1 position of sn-glycerol 3-phosphate to form 1-acyl-sn-glycerol 3-phosphate (lysophosphatidic acid or LPA). Third, the enzyme 1-acyl-sn-glycerol-3-phosphate acyltransferase converts LPA into phosphatidic acid (PA or 1,2-diacyl-sn-glycerol 3-phosphate) by esterifying an acyl-group to the sn-2 position of the glycerol backbone. PA is then transferred to the inner mitochondrial membrane to continue cardiolipin synthesis. Fourth, magnesium-dependent phosphatidate cytidylyltransferase catalyzes the conversion of PA into CDP-diacylglycerol. Fifth, CDP-diacylglycerol--glycerol-3-phosphate 3-phosphatidyltransferase synthesizes phosphatidylglycerophosphate (PGP). Sixth, phosphatidylglycerophosphatase and protein-tyrosine phosphatase dephosphorylates PGP to form phosphatidylglycerol (PG). Last, cardiolipin synthase catalyzes the synthesis of cardiolipin by transferring a phosphatidyl group from a second CDP-diacylglycerol to PG. It requires a divalent metal cation cofactor.

Reactions among these elements:
1. Cytidine triphosphate + PA(16:1(9Z)/16:0) => Pyrophosphate + CDP-DG(16:1(9Z)/16:0); catalysed by Phosphatidate cytidylyltransferase 2 (CDS2)
2. Dihydroxyacetone phosphate + NADH => Glycerol 3-phosphate + NAD; catalysed by Glycerol-3-phosphate dehydrogenase [NAD(+)], cytoplasmic (GPD1)
3. CDP-DG(16:1(9Z)/16:0) + Glycerol 3-phosphate => PGP(16:1(9Z)/16:0) + Cytidine monophosphate; catalysed by CDP-diacylglycerol--glycerol-3-phosphate 3-phosphatidyltransferase, mitochondrial (PGS1)

Proteins:
Glycerol-3-phosphate dehydrogenase [NAD(+)], cytoplasmic (GPD1, P21695); 1-Acyl-sn-glycerol-3-phosphate acyltransferase epsilon (AGPAT5, Q9NUQ2); Phosphatidate cytidylyltransferase 2 (CDS2, O95674); CDP-diacylglycerol--glycerol-3-phosphate 3-phosphatidyltransferase, mitochondrial (PGS1, Q32NB8); Phosphatidylglycerophosphatase and protein-tyrosine phosphatase 1 (PTPMT1, Q8WUK0); Cardiolipin synthase (CRLS1, Q9UJA2); Glycerol-3-phosphate acyltransferase

Genes in the diagram:
GPAM

Metabolites:
CDP-DG(16:1(9Z)/16:0); Coenzyme A; Cytidine monophosphate; Cytidine triphosphate; Dihydroxyacetone phosphate; Glycerol 3-phosphate; Hydrogen Ion; LysoPA(16:1(9Z)/0:0); NAD; NADH; PA(16:1(9Z)/16:0); PG(16:0/16:0); PGP(16:1(9Z)/16:0); Phosphate; Pyrophosphate; Water

References:
PMID 16678169, PMID 21173190, PMID 22409430, PMID 16460752, PMID 24549054, PMID 7772607, PMID 14702039, PMID 17974005